ModelinRefCondition_mgdg181_c (bgoli/cbmpy-dev): Cysteine Metabolism
Organism: an organism or community that the file does not name
6 reactions.
The model file names no subsystems; reactions are grouped by the subsystem or pathway that their identifiers have in BiGG, VMH, KEGG or MetaCyc, so a group may be only a fragment of its pathway.

reaction | equation | compartment | EC | gene rule | PMID
adenylyl-sulfate kinase | ATP + Adenosine 5'-phosphosulfate → ADP + H+ + 3'-Phosphoadenylyl sulfate | cytosol | 2.7.1.25 | - | -
phosphoadenylyl-sulfate reductase (thioredoxin) | 3'-Phosphoadenylyl sulfate + Reduced thioredoxin → 2 H+ + Adenosine 3',5'-bisphosphate + Sulfite + Oxidized thioredoxin | cytosol | 1.8.4.8 | - | -
3',5'-bisphosphate nucleotidase | H2O + Adenosine 3',5'-bisphosphate → Phosphate + AMP | cytosol | 3.1.3.7, 3.1.3.97 | - | -
Alanyl aminopeptidase (cys-gly) | Cys-Gly + H2O → Glycine + L-Cysteine | cytosol | 3.4.11.1, 3.4.11.2, 3.4.11.23 | - | -
cysteine transaminase | 2-Oxoglutarate + L-Cysteine ⇌ L-Glutamate + Mercaptopyruvate | cytosol | 2.6.1.1, 2.6.1.3 | - | -
cysteine synthase | O-Acetyl-L-serine + Hydrogen sulfide → H+ + Acetate + L-Cysteine | cytosol | 2.5.1.47, 2.5.1.65 | - | -